One subsystem of Lactobacillus rossiae DSM 15814 (Tjmoutinho/Lactobacillus), a genome-scale metabolic model of Furfurilactobacillus rossiae DSM 15814: 4 reactions and 2 genes.
The model file names no subsystems; reactions are grouped by the subsystem or pathway that their identifiers have in BiGG, VMH, KEGG or MetaCyc, so a group may be only a fragment of its pathway.

- H2O + NAD + Geranial <-> NADH + 2 H+ + Geranic acid in the cytosol. rxn07875 (EC 1.2.1.-, 1.2.1.86), encoded by 1114972_._3_._peg_._1967.
- H2O + NAD + (R)-(+)-Citronellal <-> NADH + 2 H+ + Citronellate in the cytosol. rxn07876 (EC 1.2.1.-), encoded by 1114972_._3_._peg_._1967.
- H2O + NAD + (S)-(-)-Citronellal <-> NADH + 2 H+ + Citronellate in the cytosol. rxn07885 (EC 1.2.1.-), encoded by 1114972_._3_._peg_._1967.
- NAD + 3-Hydroxy-5-methylhex-4-enoyl-CoA <-> NADH + H+ + 5-Methyl-3-oxo-4-hexenoyl-CoA in the cytosol. 3-hydroxy-5-methylhex-4-enoyl-CoA:NAD+ oxidoreductase (EC 1.1.1.35), encoded by 1114972_._3_._peg_._811.

Subsystem: Geraniol degradation